AGORA 1.03 Enterobacter asburiae LF7a: Inositol phosphate metabolism
Organism: Enterobacter asburiae LF7a
8 reactions and 6 genes.

reaction | equation | compartment | EC | gene rule | PMID
2-Inosose dehydratase | 2-Inosose => D-2,3-Diketo 4-deoxy-epi-inositol + H2O | cytosol | 4.2.1.44 | g.27062.CDS.3524 | -
D-2,3-Diketo 4-deoxy-epi-inositol dehydratase | D-2,3-Diketo 4-deoxy-epi-inositol + H2O => 2-deoxy-5-keto-D-gluconic acid + H+ | cytosol | 3.7.1 | g.27062.CDS.3212 | -
5-deoxy-glucuronate isomerase (EC 5.3.1.-) | 5-Deoxy glucuronic acid <=> 2-deoxy-5-keto-D-gluconic acid | cytosol | - | g.27062.CDS.3679 | -
2-Deoxy-5-Keto-D-gluconate kinase | ATP + 2-deoxy-5-keto-D-gluconic acid => ADP + 6-phosphonato-5-dehydro-2-deoxy-D-gluconate(3-) + H+ | cytosol | 2.7.1.92 | g.27062.CDS.3047 and g.27062.CDS.3679 | -
D-2,3-Dikety 4-deoxy-epi-inisitol dehydratase | D-2,3-Diketo 4-deoxy-epi-inositol + H2O => 5-Deoxy glucuronic acid + H+ | cytosol | - | g.27062.CDS.3212 | -
Myo-Inositol 1-Phosphatase | H2O + 1D-myo-inositol 1-phosphate(2-) => myo-inositol + phosphate | cytosol | 3.1.3.25 | g.27062.CDS.1433 or g.27062.CDS.3812 | -
Myo-Inositol 3-Phosphatase | H2O + 1D-myo-inositol 3-phosphate(2-) => myo-inositol + phosphate | cytosol | 3.1.3.25 | g.27062.CDS.3812 or g.27062.CDS.1433 | -
Myo-Inositol 4-Phosphatase | H2O + 1D-myo-inositol 4-phosphate(2-) => myo-inositol + phosphate | cytosol | 3.1.3.25 | g.27062.CDS.3812 or g.27062.CDS.1433 | -